Exchange and demand reactions in Collinsella ihuae GD8
Subsystem of EMBL GEMs Collinsella ihuae GD8, a genome-scale metabolic model of Collinsella ihuae GD8. It holds 108 reactions.

Boundary reactions, extracellular space, both ways: D-Glucose; H2O; H+; 2 Hydroxymethyl phenol; 2-Phosphoglycolate; L-Leucine; 4-Aminobenzoate; L-Alanine; Chloride; L-Arabinose; Acetaldehyde; N-Acetyl-D-glucosamine; Choline; Phosphate; Riboflavin; Ammonium; Adenine; Agmatine; L-Malate; L-Asparagine; L-Glutamine; L-Arginine; Allantoin; Maltose; Maltotriose; Fe3+; Arbutin; L-Lysine; Ornithine; Potassium; L-Proline; Cellobiose; Methanol; Alpha Methyl D glucoside; Beta Methylglucoside; Butyrate (n-C4:0); Benzoate; Calcium; Catechol; Citrate; Magnesium; Mn2+; Co2+; Zinc; Succinate; Formate; CO2; Cu2+; O2; L-Glutamate; D-Lactate; Ethanolamine; Ethanesulfonate; Fe2+; Enterochelin; Fe-enterobactin; D-Fructose; Glycerophosphoglycerol; L-Galactonate; D Galactarate; D-Galactarate; Galactitol; D-Glucosamine; Reduced glutathione; D-Glucarate; D-Glucuronate; Glycerol 3-phosphate; Glycine betaine; Guanine; Hydrogen sulfide; L-Histidine; 4-Hydroxyphenylacetate; Hydroquinone; Hypoxanthine; Isocitrate; Indole 3 acetaldehyde; L-Isoleucine; L-Lactate; L-Methionine; D-Mannitol; Molybdate; Nitrous oxide; Nitrite; Nitric oxide; Undecaprenyl diphosphate galactose-rhamnose-mannose-abequose-acetyl; Phthiocerol dimycocerosate A (Mtb); Putrescine; Pyridoxine; Pyruvate; Sulfate; Urate; L-Valine; Raffinose; Urea; D-Ribose; Salmochelin-S4-Fe-III; Salmochelin-S4; Salicin; Sulfur; Sucrose; L-tartrate; Trehalose; Xanthine; L-Xylulose.
Boundary reactions, cytosol, leaves the system: 4-Hydroxy-benzyl alcohol; 5'-deoxyribose; 4-hydroxy-5-methyl-3(2H)-furanone; Molybdate.